Phosphatidylethanolamine Biosynthesis PE(20:3(8Z,11Z,14Z)/18:2(9Z,12Z)) (PW168624)

Organism: Rattus norvegicus
Category: Metabolic
Propagated by homology from PW016399

Reactions among these elements:
1. Ethanolamine + Adenosine triphosphate => O-Phosphoethanolamine + Adenosine diphosphate + Hydrogen Ion; catalysed by Choline/ethanolamine kinase (Chka)
2. CDP-ethanolamine + DG(20:3(8Z,11Z,14Z)/18:2(9Z,12Z)/0:0) => Cytidine monophosphate + PE(20:3(8Z,11Z,14Z)/18:2(9Z,12Z)); catalysed by Choline/ethanolaminephosphotransferase
3. PC(20:3(8Z,11Z,14Z)/18:2(9Z,12Z)) + L-Serine => Choline + PS(20:3(8Z,11Z,14Z)/18:2(9Z,12Z)); catalysed by Phosphatidylserine synthase
4. PS(20:3(8Z,11Z,14Z)/18:2(9Z,12Z)) => PE(20:3(8Z,11Z,14Z)/18:2(9Z,12Z)) + Carbon dioxide; catalysed by Phosphatidylserine decarboxylase

Proteins:
Choline/ethanolamine kinase; Choline-phosphate cytidylyltransferase B; PhosphatidylSerine SYnthase; Choline/EthanolaminePhosphoTransferase

Genes in the diagram:
Etnk2, Pcyt1b, Ptdss1, Pisd, Selenoi

Metabolites:
Adenosine diphosphate; Adenosine triphosphate; Carbon dioxide; CDP-ethanolamine; Choline; Cytidine monophosphate; Cytidine triphosphate; DG(20:3(8Z,11Z,14Z)/18:2(9Z,12Z)/0:0); Ethanolamine; Hydrogen Ion; L-Serine; O-Phosphoethanolamine; PC(20:3(8Z,11Z,14Z)/18:2(9Z,12Z)); PE(20:3(8Z,11Z,14Z)/18:2(9Z,12Z)); Phosphatidylcholine; PS(20:3(8Z,11Z,14Z)/18:2(9Z,12Z)); Pyrophosphate

Summary:
Phosphatidylethanolamines (PE) are a class of phospholipids that incorporate a phosphoric acid headgroup into a diacylglycerol backbone. They are the second most abundant phospholipid in eukaryotic cell membranes, and contrary to phosphatidylcholine, it is concentrated with phosphatidylserine in the cell membrane's inner leaflet. In Homo sapiens, there exist two phosphatidylethanolamine biosynthesis pathways. In the visualization, all enzymes that are dark green in colour are membrane-localized. The first pathway synthesizes phosphatidylethanolamine from ethanolamine via the Kennedy pathway. First, the cytosol-localized enzyme choline/ethanolamine kinase catalyzes the conversion of choline into phosphocholine. Second, choline-phosphate cytidylyltransferase, localized to the endoplasmic reticulum membrane, catalyzes the conversion of phosphocholine to CDP-choline. Last, choline/ethanolaminephosphotransferase catalyzes phosphatidylcholine biosynthesis from CDP-choline. It requires either magnesium or manganese ions as cofactors. Phosphatidylethanolamine is also synthesized from phosphatidylserine at the mitochondrial inner membrane by phosphatidylserine decarboxylase. Phosphatidylserine, itself, is synthesized using a base-exchange reaction with phosphatidylcholine. This reaction is catalyzed by phosphatidylserine synthase which is located in the endoplasmic reticulum membrane.